One subsystem of 2016_02_25_model (marichards/methanococcus), a genome-scale metabolic model of an organism or community that the file does not name: 9 reactions and 3 genes.

- H2O + NAD + Glyoxalate ⇌ 2 H+ + NADH + Oxalate in the cytosol. aldehyde dehydrogenase (glyoxylate, NAD), no gene assigned.
- H2O + D-fructose-1,6-bisphosphate ⇌ H+ + Phosphate + D-fructose-1-phosphate in the cytosol. D-Fructose 1,6-bisphosphate phosphohydrolase (EC 3.1.3.68), no gene assigned.
- Phosphate + D-fructose-1-phosphate → Glycerone-phosphate + Glyceraldehyde3-phosphate in the cytosol. D-Fructose-6-phosphate D-glyceraldehyde-3-phosphate-lyase, encoded by mmp0293.
- Pyruvate + Formaldehyde ⇌ CO2 + Glycerone-phosphate in the cytosol. Glycerone-phosphate synthase, encoded by mmp0142.
- Glyceraldehyde3-phosphate ⇌ Phosphate + 2-Oxopropanal in the cytosol. 2-Oxopropanal synthase, encoded by mmp0687.
- D-fructose-1,6-bisphosphate + 2-Oxopropanal → Glyceraldehyde3-phosphate + 6-deoxy-5-ketofructose 1-phosphate in the cytosol. 6-Deoxy-5-ketofructose-1-phosphate synthase (Fructose-1,6-bisphosphate utilizing), encoded by mmp0293.
- D-fructose-1-phosphate + 2-Oxopropanal → Glyceraldehyde3-phosphate + 6-deoxy-5-ketofructose 1-phosphate in the cytosol. 6-Deoxy-5-ketofructose-1-phosphate synthase (Fructose-1-phosphate utilizing), encoded by mmp0293.
- NADP + L-Lactaldehyde ⇌ H+ + NADPH + 2-Oxopropanal in the cytosol. (S)-Lactaldehyde:NADP+ oxidoreductase (EC 1.2.1.49), no gene assigned.
- Coenzyme F420 + L-Lactaldehyde → H+ + Reduced coenzyme F420 + 2-Oxopropanal in the cytosol. (S)-Lactaldehyde:F420 oxidoreductase, no gene assigned.

Genes: mmp0293, mmp0687, mmp0142

Subsystem: Methylglyoxal Metabolism